Enterobacter-Hormaechei (paromita98/RECONSTRUCTION-OF-GENOME-SCALE-METABOLIC-MODEL): L-glutamine biosynthesis I
Organism: Enterobacter hormaechei
3 reactions and 1 gene.

1. L-Glutamate:ammonia ligase (ADP-forming), EC 6.3.1.2
   NH3 + ATP + L-Glutamate → Phosphate + H+ + ADP + L-Glutamine  (cytosol)
   Genes: NZ_CP035385_1_4784735_4786123

2. glutamine synthetase, putative, EC 6.3.1.2
   NH3 + ATP + Undecaprenyl-diphospho-N-acetylmuramoyl-(N-acetylglucosamine)-L-alanyl-D-glutamyl-L-lysyl-D-alanyl-D-alanine → Phosphate + H+ + ADP + Undecaprenyl-diphospho-N-acetylmuramoyl-(N-acetylglucosamine)-L-alanyl-D-glutaminyl-L-lysyl-D-alanyl-D-alanine  (cytosol)
   Genes: NZ_CP035385_1_4784735_4786123

3. glutamine synthetase, putative, EC 6.3.1.2
   NH3 + ATP + Undecaprenyl-diphospho-N-acetylmuramoyl--N-acetylglucosamine-L-ala-D-glu-meso-2-6-diaminopimeloyl-D-ala-D-ala → Phosphate + H+ + ADP + Undecaprenyl-diphospho-N-acetylmuramoyl-(N-acetylglucosamine)-L-alanyl-D-glutaminyl-meso-2,6-diaminopimeloyl-D-alanyl-D-alanine  (cytosol)
   Genes: NZ_CP035385_1_4784735_4786123